One subsystem of GCF_027691005.1 (pascalaldo/bigg_models_data), a genome-scale metabolic model of an organism or community that the file does not name: 7 reactions and 17 genes.
The model file names no subsystems; reactions are grouped by the subsystem or pathway that their identifiers have in BiGG, VMH, KEGG or MetaCyc, so a group may be only a fragment of its pathway.

1. ATP synthase (four protons for one ATP) (periplasm), EC 3.6.3.14
   ADP [cytosol] + 4 H+ [periplasm] + Phosphate [cytosol] <=> ATP [cytosol] + H2O [cytosol] + 3 H+ [cytosol]
   Genes: CLOINNGCF_027691005_09450 or (CLOINNGCF_027691005_09450 and CLOINNGCF_027691005_09455)

2. Calcium transport via ABC system, EC 3.6.3.8
   ATP [cytosol] + Calcium [extracellular space] + H2O [cytosol] => ADP [cytosol] + Calcium [cytosol] + H+ [cytosol] + Phosphate [cytosol]
   Genes: CLOINNGCF_027691005_10225 or CLOINNGCF_027691005_15705

3. Nitrite Reductase (NADH), EC 1.7.1.15, 1.7.1.4
   5 H+ + 3 NADH + Nitrite => 2 H2O + 3 NAD+ + Ammonium  (cytosol)
   Genes: CLOINNGCF_027691005_15810 or CLOINNGCF_027691005_19475

4. Quinol monooxygenase (Ubiquinol-8)
   2 O2 + Ubiquinol-8 => 2 H+ + 2 Superoxide anion + Ubiquinone-8  (cytosol)

5. Thioredoxin reductase (NADPH), EC 1.6.4.5, 1.8.1.9
   H+ + NADPH + Oxidized thioredoxin => NADP+ + Reduced thioredoxin  (cytosol)
   Genes: CLOINNGCF_027691005_01480 or CLOINNGCF_027691005_04925 or CLOINNGCF_027691005_05385 or CLOINNGCF_027691005_05390 or CLOINNGCF_027691005_07195 or CLOINNGCF_027691005_07200 or CLOINNGCF_027691005_10615 or CLOINNGCF_027691005_11835 or CLOINNGCF_027691005_16310

6. Cytochrome oxidase bd (menaquinol-8: 2 protons) (periplasm)
   2 H+ [cytosol] + Menaquinol 8 [cytosol] + 0.5 O2 [cytosol] => H2O [cytosol] + 2 H+ [periplasm] + Menaquinone 8 [cytosol]
   Genes: CLOINNGCF_027691005_09695

7. NADPH Quinone Reductase (Menaquinone-8)
   H+ + Menaquinone 8 + NADPH => Menaquinol 8 + NADP+  (cytosol)
   Genes: CLOINNGCF_027691005_00790

Subsystem: Oxidative Phosphorylation